One subsystem of AGORA2 Escherichia coli str clone D i14, a genome-scale metabolic model of Escherichia coli str clone D i14, version 2.01: 14 reactions and 14 genes.

- D-Erythrose 4-phosphate + Water + Nicotinamide adenine dinucleotide <=> 4-Phospho-D-erythronate + 2 proton + Nicotinamide adenine dinucleotide - reduced in the cytosol. Erythrose 4-phosphate dehydrogenase (EC 1.2.1.72), encoded by 885275.3.1597.peg.
- 4-Phospho-D-erythronate + Nicotinamide adenine dinucleotide <=> proton + Nicotinamide adenine dinucleotide - reduced + 2-Oxo-3-hydroxy-4-phosphobutanoate in the cytosol. Erythronate 4-phosphate (4per) dehydrogenase (EC 1.1.1.290), encoded by 885275.3.2550_3.peg or 885275.3.2995_4.peg.
- L-glutamate + 2-Oxo-3-hydroxy-4-phosphobutanoate <=> 2-Oxoglutarate + O-Phospho-4-hydroxy-L-threonine in the cytosol. O-Phospho-4-hydroxy-L-threonine:2-oxoglutarate aminotransferase (EC 2.6.1.52), encoded by 885275.3.928.peg.
- Water + O-Phospho-4-hydroxy-L-threonine => 4-Hydroxy-L-threonine + hydrogenphosphate in the cytosol. 4-Hydroxy-L-threonine synthase (EC 4.2.3.1), encoded by I14_RS00020.
- Nicotinamide adenine dinucleotide + O-Phospho-4-hydroxy-L-threonine <=> 2-Amino-3-oxo-4-phosphonooxybutyrate + proton + Nicotinamide adenine dinucleotide - reduced in the cytosol. NAD-dependent threonine 4-phosphate dehydrogenase (EC 1.1.1.262), encoded by 885275.3.56_6.peg.
- 2-Amino-3-oxo-4-phosphonooxybutyrate + proton => 3-Amino-2-oxopropyl phosphate + Carbon dioxide in the cytosol. 4-hydroxythreonine-4-phosphate dehydrogenase (EC 1.1.1.262), no gene assigned.
- 3-Amino-2-oxopropyl phosphate + 1-deoxy-D-xylulose 5-phosphate => 2 Water + proton + Pyridoxine 5-phosphate + hydrogenphosphate in the cytosol. pyridoxine 5-phosphate synthase (EC 2.6.99.2), encoded by 885275.3.2759.peg.
- O2 + Pyridoxine 5-phosphate => Hydrogen peroxide + Pyridoxal 5-phosphate in the cytosol. Pyridoxine 5-Phosphate Oxidase (EC 1.4.3.5), encoded by 885275.3.1778.peg.
- Water + Pyridoxal 5-phosphate => hydrogenphosphate + Pyridoxal in the cytosol. Pyridoxal 5-Phosphate Phosphatase (EC 3.1.3.74), encoded by 885275.3.784_16.peg.
- ATP + Pyridoxal => ADP + proton + Pyridoxal 5-phosphate in the cytosol. Pyridoxal Kinase (EC 2.7.1.35), encoded by 885275.3.1776_11.peg or 885275.3.2631_11.peg.
- Nicotinamide adenine dinucleotide + Pyridoxine 5-phosphate => proton + Nicotinamide adenine dinucleotide - reduced + Pyridoxal 5-phosphate in the cytosol. pyridoxine 5-phosphate oxidase (anaerboic (EC 1.4.3.5), no gene assigned.
- ATP + Pyridoxamine => ADP + proton + Pyridoxamine 5-phosphate in the cytosol. Pyridoxamine Kinase (EC 2.7.1.35), encoded by I14_RS09230 or I14_RS13640.
- Water + O2 + Pyridoxamine 5-phosphate => Hydrogen peroxide + Ammonium + Pyridoxal 5-phosphate in the cytosol. Pyridoxamine 5-Phosphate Oxidase (EC 1.4.3.5), encoded by I14_RS09240.
- ATP + Pyridoxine => ADP + proton + Pyridoxine 5-phosphate in the cytosol. Pyridoxine Kinase (EC 2.7.1.35), encoded by I14_RS13640 or I14_RS09230.

Genes: I14_RS00020, 885275.3.1597.peg, 885275.3.928.peg, 885275.3.1778.peg, 885275.3.2759.peg, 885275.3.2550_3.peg, 885275.3.2995_4.peg, 885275.3.56_6.peg, I14_RS09240, I14_RS09230, I14_RS13640, 885275.3.1776_11.peg, 885275.3.2631_11.peg, 885275.3.784_16.peg

Subsystem: Vitamin B6 metabolism